One subsystem of AGORA2 Escherichia coli KTE80, a genome-scale metabolic model of Escherichia coli KTE80, version 2.01: 31 reactions and 43 genes.

1. 5-dehydro-D-gluconate reductase, EC 1.1.1.69
   5-Dehydro-D-gluconate + H+ + NADPH <-> D-gluconate + NADP+  (cytosol)
   Genes: A1UW_RS07695 or WP_000998695.1
   MetaNetX MNXR7181

2. Gluconate dehydratase, EC 4.2.1.39
   D-gluconate -> 2-Dehydro-3-deoxy-D-gluconate + H2O  (cytosol)
   Genes: WP_001273738.1
   MetaNetX MNXR7637

3. gluconokinase, EC 2.7.1.12
   ATP + D-gluconate -> 6-Phospho-D-gluconate + ADP + H+  (cytosol)
   Genes: (A1UW_RS12785 or WP_000108330.1 or A1UW_RS07685) or (A1UW_RS12785 or WP_000108330.1 or A1UW_RS07685)
   Rhea 19436; KEGG R01737; MetaNetX MNXR100390

4. 6-phosphogluconate dehydratase, EC 4.2.1.12
   6-Phospho-D-gluconate -> 2-Dehydro-3-deoxy-D-gluconate 6-phosphate + H2O  (cytosol)
   Genes: 1182687.3.2006_2.peg
   MetaNetX MNXR1874

5. 2-dehydro-3-deoxy-phosphogluconate aldolase, EC 4.1.2.14
   2-Dehydro-3-deoxy-D-gluconate 6-phosphate -> Glyceraldehyde 3-phosphate + Pyruvate  (cytosol)

6. 2-Deoxy-D-ribose-5-phosphate acetaldehyde-lyase, EC 4.1.2.4
   2-deoxy-D-ribose 5-phosphate(2-) <-> Acetaldehyde + Glyceraldehyde 3-phosphate  (cytosol)
   Genes: A1UW_RS06980 or WP_000776031.1
   MetaNetX MNXR50871

7. Transaldolase, EC 2.2.1.2
   Glyceraldehyde 3-phosphate + Sedoheptulose 7-phosphate <-> D-Erythrose 4-phosphate + D-Fructose 6-phosphate  (cytosol)
   Genes: 1182687.3.2667_41.peg or 1182687.3.5026_41.peg
   KEGG R01827; MetaNetX MNXR104715

8. Sedoheptulose 1,7-bisphosphate D-glyceraldehyde-3-phosphate-lyase, EC 4.1.2.13
   Sedoheptulose 1,7-bisphosphate <-> Dihydroxyacetone phosphate + D-Erythrose 4-phosphate  (cytosol)
   Genes: A1UW_RS15730 or A1UW_RS19755 or WP_000440775.1
   MetaNetX MNXR2186

9. Transketolase, EC 2.2.1.1
   D-Erythrose 4-phosphate + D-xylulose 5-phosphate(2-) <-> D-Fructose 6-phosphate + Glyceraldehyde 3-phosphate  (cytosol)
   Genes: 1182687.3.2668_42.peg or 1182687.3.3183_42.peg
   KEGG R01830; MetaNetX MNXR104869

10. D-xylulose-5-phosphate:thiamin diphosphate glycolaldehydetransferase
   H+ + Thiamine diphosphate + D-xylulose 5-phosphate(2-) <-> alpha,beta-Dihydroxyethyl-ThDP + Glyceraldehyde 3-phosphate  (cytosol)
   Genes: WP_000006832.1

11. Transketolase, EC 2.2.1.1
   alpha-D-Ribose 5-phosphate + D-xylulose 5-phosphate(2-) <-> Glyceraldehyde 3-phosphate + Sedoheptulose 7-phosphate  (cytosol)
   Genes: 1182687.3.2668_42.peg or 1182687.3.3183_42.peg
   MetaNetX MNXR104868

12. ATPSedoheptulose 7-phosphate 1-phosphotransferase, EC 2.7.1.11
   ATP + Sedoheptulose 7-phosphate -> ADP + H+ + Sedoheptulose 1,7-bisphosphate  (cytosol)
   Genes: A1UW_RS09950
   MetaNetX MNXR4174

13. Phosphogluconate Dehydrogenase, EC 1.1.1.351, 1.1.1.44
   6-Phospho-D-gluconate + NADP+ -> CO2 + NADPH + D-ribulose 5-phosphate(2-)  (cytosol)
   Genes: 1182687.3.2210_18.peg
   Rhea 10119; KEGG R01528; MetaNetX MNXR100389

14. Ribulose 5-Phosphate 3-Epimerase, EC 5.1.3.1
   D-ribulose 5-phosphate(2-) <-> D-xylulose 5-phosphate(2-)  (cytosol)
   Genes: A1UW_RS13060 or WP_000816280.1
   KEGG R01529; MetaNetX MNXR104083

15. Ribose-5-Phosphate Isomerase, EC 5.3.1.6
   alpha-D-Ribose 5-phosphate <-> D-ribulose 5-phosphate(2-)  (cytosol)
   Genes: 1182687.3.4638_40.peg
   MetaNetX MNXR104084

16. Deoxyribokinase, EC 2.7.1.15
   ATP + 2-deoxy-D-ribose -> 2-deoxy-D-ribose 5-phosphate(2-) + ADP + H+  (cytosol)
   Genes: WP_001309865.1 or A1UW_RS10740 or WP_000621642.1
   Rhea 30874; KEGG R02750; MetaNetX MNXR97781

17. 2-Deoxy-D-Ribose 1-Phosphate 1, 5-Phosphomutase Ec:5.4.2.7
   2-Deoxy-D-ribose 1-phosphate <-> 2-deoxy-D-ribose 5-phosphate(2-)  (cytosol)
   Genes: (A1UW_RS06970 or WP_000816471.1 or WP_000090575.1) or A1UW_RS08270
   MetaNetX MNXR4396

18. glucose 6-phosphate dehydrogenase
   D-Glucose 6-phosphate + NADP+ -> 6-phospho-D-glucono-1,5-lactone + H+ + NADPH  (cytosol)
   Genes: A1UW_RS21180 or WP_000301727.1

19. 6-Phosphogluconolactonase, EC 3.1.1.31
   6-phospho-D-glucono-1,5-lactone + H2O -> 6-Phospho-D-gluconate + H+  (cytosol)
   Genes: 1182687.3.777_32.peg
   Rhea 12559; KEGG R02035; MetaNetX MNXR102539

20. Glucose dehydrogenase (ubiquinone-8 as acceptor), periplasmatic
   D-glucose [periplasm] + H2O [periplasm] + Ubiquinone-8 [cytosol] -> D-gluconate [periplasm] + H+ [periplasm] + Ubiquinol-8 [cytosol]

21. beta-D-Glucose:quinone 1-oxoreductase (menaquinone)
   beta D-glucose + Menaquinone 8 <-> Gluconolactone + Menaquinol 8  (cytosol)
   Genes: 1182687.3.5148_17.peg

22. beta-D-Glucose:quinone 1-oxoreductase (ubiquinone), irreversible
   beta D-glucose + Ubiquinone-8 -> Gluconolactone + Ubiquinol-8  (cytosol)
   Genes: 1182687.3.5148_17.peg

23. ATP:Sedoheptulose 1-Phosphotransferase, EC 2.7.1.3
   Sedoheptulose + ATP <-> Sedoheptulose 1-phosphate + ADP + H+  (cytosol)
   Genes: A1UW_RS09650
   KEGG R03819

24. L-idonate 5-dehydrogenase, EC 1.1.1.264
   5-Dehydro-D-gluconate + H+ + NADH <-> L-Idonate + NAD+  (cytosol)
   Genes: (A1UW_RS07690 or WP_001197411.1) or (A1UW_RS07690 or WP_001197411.1)
   MetaNetX MNXR21918

25. L-indonate 5-dehydrogenase (NADP), EC 1.1.1.264
   5-Dehydro-D-gluconate + H+ + NADPH -> L-Idonate + NADP+  (cytosol)
   Genes: (A1UW_RS07690 or WP_001197411.1) or (A1UW_RS07690 or WP_001197411.1)
   MetaNetX MNXR6719

26. Phosphopentomutase, EC 5.4.2.-, 5.4.2.2, 5.4.2.7
   alpha-D-Ribose 1-phosphate <-> alpha-D-Ribose 5-phosphate  (cytosol)
   Genes: (WP_000090575.1 or A1UW_RS06970 or WP_000816471.1) or A1UW_RS08270
   MetaNetX MNXR103115

27. Phosphoribosylpyrophosphate Synthetase, EC 2.7.6.1
   ATP + alpha-D-Ribose 5-phosphate <-> AMP + H+ + 5-Phospho-alpha-D-ribose 1-diphosphate  (cytosol)
   Genes: WP_001298109.1 or A1UW_RS00470
   MetaNetX MNXR103215

28. Ribokinase, EC 2.7.1.15
   ATP + D-ribose -> ADP + H+ + alpha-D-Ribose 5-phosphate  (cytosol)
   Genes: WP_000621642.1 or WP_001309865.1 or A1UW_RS10740
   MetaNetX MNXR103431

29. D-Ribulokinase, EC 2.7.1.47
   ATP + D-ribulose -> ADP + H+ + D-ribulose 5-phosphate(2-)  (cytosol)
   Genes: (A1UW_RS06550 or WP_000951845.1) or (A1UW_RS19720 or WP_001195596.1)

30. L-ribulokinase (L-ribulose), EC 2.7.1.16
   ATP + L-Ribulose -> ADP + H+ + L-Ribulose 5-phosphate  (cytosol)
   Genes: A1UW_RS06550 or WP_000951845.1
   MetaNetX MNXR5448

31. Xylulokinase, EC 2.7.1.17
   ATP + D-xylulose -> ADP + H+ + D-xylulose 5-phosphate(2-)  (cytosol)
   Genes: A1UW_RS11950
   KEGG R01639; MetaNetX MNXR105255

Subsystem: Pentose phosphate pathway